Transport, Inner Membrane in Megasphaera micronuciformis F0359
Subsystem of EMBL GEMs Megasphaera micronuciformis F0359, a genome-scale metabolic model of Megasphaera micronuciformis F0359. It holds 92 reactions and 25 genes.
The model file names no subsystems; reactions are grouped by the subsystem or pathway that their identifiers have in BiGG, VMH, KEGG or MetaCyc, so a group may be only a fragment of its pathway.

- 1,2-Diacyl-sn-glycerol (didodecanoyl, n-C12:0) [periplasm] => 1,2-Diacyl-sn-glycerol (didodecanoyl, n-C12:0) [cytosol]. 1,2 diacylglycerol transport via flipping (periplasm to cytoplasm, n-C12:0), no gene assigned.
- 1,2-Diacyl-sn-glycerol (dihexadec-9-enoyl, n-C16:1) [periplasm] => 1,2-Diacyl-sn-glycerol (dihexadec-9-enoyl, n-C16:1) [cytosol]. 1,2 diacylglycerol transport via flipping (periplasm to cytoplasm, n-C16:1), no gene assigned.
- 1,2-Diacyl-sn-glycerol (dioctadec-11-enoyl, n-C18:1) [periplasm] => 1,2-Diacyl-sn-glycerol (dioctadec-11-enoyl, n-C18:1) [cytosol]. 1,2 diacylglycerol transport via flipping (periplasm to cytoplasm, n-C18:1), no gene assigned.
- 2-tetradecanoyl-sn-glycerol 3-phosphate [periplasm] => 2-tetradecanoyl-sn-glycerol 3-phosphate [cytosol]. 2-Acyl-sn-glycero-3-phosphatidate (n-C14:0) transporter via facilitated diffusion (periplasm), no gene assigned.
- 2-tetradec-7-enoyl-sn-glycerol 3-phosphate [periplasm] => 2-tetradec-7-enoyl-sn-glycerol 3-phosphate [cytosol]. 2-Acyl-sn-glycero-3-phosphatidate (n-C14:1) transporter via facilitated diffusion (periplasm), no gene assigned.
- 2-hexadecanoyl-sn-glycerol 3-phosphate [periplasm] => 2-hexadecanoyl-sn-glycerol 3-phosphate [cytosol]. 2-Acyl-sn-glycero-3-phosphatidate (n-C16:0) transporter via facilitated diffusion (periplasm), no gene assigned.
- 2-hexadec-9-enoyl-sn-glycerol 3-phosphate [periplasm] => 2-hexadec-9-enoyl-sn-glycerol 3-phosphate [cytosol]. 2-Acyl-sn-glycero-3-phosphatidate (n-C16:1) transporter via facilitated diffusion (periplasm), no gene assigned.
- 2-octadecanoyl-sn-glycerol 3-phosphate [periplasm] => 2-octadecanoyl-sn-glycerol 3-phosphate [cytosol]. 2-Acyl-sn-glycero-3-phosphatidate (n-C18:0) transporter via facilitated diffusion (periplasm), no gene assigned.
- 2-octadec-11-enoyl-sn-glycerol 3-phosphate [periplasm] => 2-octadec-11-enoyl-sn-glycerol 3-phosphate [cytosol]. 2-Acyl-sn-glycero-3-phosphatidate (n-C18:1) transporter via facilitated diffusion (periplasm), no gene assigned.
- 2-Acyl-sn-glycero-3-phosphoethanolamine (n-C14:1) [periplasm] => 2-Acyl-sn-glycero-3-phosphoethanolamine (n-C14:1) [cytosol]. 2-Acyl-sn-glycero-3-phosphoethanolamine (n-C14:1) transporter via facilitated diffusion (periplasm), no gene assigned.
- 2-Acyl-sn-glycero-3-phosphoglycerol (n-C12:0) [periplasm] => 2-Acyl-sn-glycero-3-phosphoglycerol (n-C12:0) [cytosol]. 2-Acyl-sn-glycero-3-phosphoglycerol (n-C12:0) transporter via facilitated diffusion (periplasm), no gene assigned.
- 2-Acyl-sn-glycero-3-phosphoglycerol (n-C14:0) [periplasm] => 2-Acyl-sn-glycero-3-phosphoglycerol (n-C14:0) [cytosol]. 2-Acyl-sn-glycero-3-phosphoglycerol (n-C14:0) transporter via facilitated diffusion (periplasm), no gene assigned.
- 2-Acyl-sn-glycero-3-phosphoglycerol (n-C14:1) [periplasm] => 2-Acyl-sn-glycero-3-phosphoglycerol (n-C14:1) [cytosol]. 2-Acyl-sn-glycero-3-phosphoglycerol (n-C14:1) transporter via facilitated diffusion (periplasm), no gene assigned.
- 2-Acyl-sn-glycero-3-phosphoglycerol (n-C16:0) [periplasm] => 2-Acyl-sn-glycero-3-phosphoglycerol (n-C16:0) [cytosol]. 2-Acyl-sn-glycero-3-phosphoglycerol (n-C16:0) transporter via facilitated diffusion (periplasm), no gene assigned.
- 2-Oxobutanoate [cytosol] + H+ [cytosol] => H+ [periplasm] + 2-Oxobutanoate [periplasm]. 2-oxobutanoate transport out via proton symport (periplasm), no gene assigned.
- Phosphate [cytosol] + D-Glycerate 2-phosphate [periplasm] => D-Glycerate 2-phosphate [cytosol] + Phosphate [periplasm]. D Glycerate 2 phosphate phosphate antiporter periplasm, encoded by WP_006941856.1.
- H+ [periplasm] + 3-Methylbutanoic acid [periplasm] => H+ [cytosol] + 3-Methylbutanoic acid [cytosol]. H+/Isovalerate symport (periplasm), no gene assigned.
- Phosphate [cytosol] + 3-Phospho-D-glycerate [periplasm] => 3-Phospho-D-glycerate [cytosol] + Phosphate [periplasm]. 3 Phospho D glycerate phosphate antiporter periplasm, encoded by WP_006941856.1.
- Adenine [periplasm] + H+ [periplasm] <=> Adenine [cytosol] + H+ [cytosol]. Adenine transport via proton symport (reversible) (periplasm), encoded by WP_006942514.1.
- ATP [cytosol] + H2O [cytosol] + D-Alanyl-D-alanine [periplasm] => ADP [cytosol] + D-Alanyl-D-alanine [cytosol] + H+ [cytosol] + Phosphate [cytosol]. D-alanyl-D-alanine (DalaDala) transport via ABC system (periplasm), no gene assigned.
- L-Alanine [periplasm] + H+ [periplasm] => L-Alanine [cytosol] + H+ [cytosol]. L-alanine transport in via proton symport (periplasm), encoded by WP_040773993.1.
- L-Asparagine [periplasm] + H+ [periplasm] <=> L-Asparagine [cytosol] + H+ [cytosol]. L-asparagine reversible transport via proton symport (periplasm), no gene assigned.
- Arsenite [cytosol] + Sodium [periplasm] => Sodium [cytosol] + Arsenite [periplasm]. Arsenite transporter via sodium antiport (periplasm), no gene assigned.
- H+ [periplasm] + Arsenate [periplasm] <=> Arsenate [cytosol] + H+ [cytosol]. Arsenate reversible transport via symport (periplasm), encoded by WP_006941530.1.
- Beta-Alanine [periplasm] + H+ [periplasm] => Beta-Alanine [cytosol] + H+ [cytosol]. Beta-alanine transport in via proton symport (periplasm), encoded by WP_040773993.1.
- H+ [periplasm] + Benzoate [periplasm] => H+ [cytosol] + Benzoate [cytosol]. Benzoate transport in via proton symport (periplasm), encoded by WP_040773573.1.
- CO2 [periplasm] <=> CO2 [cytosol]. CO2 transporter via diffusion (periplasm), spontaneous (no gene).
- L-Carnitine [periplasm] + H+ [periplasm] <=> L-Carnitine [cytosol] + H+ [cytosol]. L-carnitine outward transport (H+ antiport), no gene assigned.
- ATP [cytosol] + H2O [cytosol] + Cu2+ [periplasm] => ADP [cytosol] + Cu2+ [cytosol] + H+ [cytosol] + Phosphate [cytosol]. Copper transport via ABC system (periplasm) (EC 3.6.3.4), no gene assigned.
- D-Alanine [periplasm] + H+ [periplasm] => D-Alanine [cytosol] + H+ [cytosol]. D-alanine transport in via proton symport (periplasm), encoded by WP_040773993.1.
- H+ [periplasm] + D-Serine [periplasm] => H+ [cytosol] + D-Serine [cytosol]. D-serine transport in via proton symport (periplasm), encoded by WP_040773993.1.
- Ethanol [periplasm] <=> Ethanol [cytosol]. Ethanol reversible transport via diffusion (periplasm), spontaneous (no gene).
- GTP [cytosol] + H2O [cytosol] + Fe2+ [periplasm] => Fe2+ [cytosol] + GDP [cytosol] + H+ [cytosol] + Phosphate [cytosol]. Iron (II) transport via ABC system (GTP) (periplasm), encoded by WP_040774488.1.
- GTP [cytosol] + H2O [cytosol] + Fe3+ [periplasm] => Fe3+ [cytosol] + GDP [cytosol] + H+ [cytosol] + Phosphate [cytosol]. Iron (III) transport via ABC system (GTP) (periplasm), encoded by WP_040774488.1.
- Enterochelin [cytosol] + H+ [periplasm] => H+ [cytosol] + Enterochelin [periplasm]. Enterochelin transport (secretion), no gene assigned.
- D-Galactonate [periplasm] + H+ [periplasm] => D-Galactonate [cytosol] + H+ [cytosol]. D-galactonate transport via proton symport (periplasm), encoded by WP_006940708.1.
- D-Galactarate [periplasm] + H+ [periplasm] <=> D-Galactarate [cytosol] + H+ [cytosol]. D-galactarte transport via proton symport, reversible (periplasm), encoded by WP_006940708.1.
- D-Gluconate [periplasm] + H+ [periplasm] <=> D-Gluconate [cytosol] + H+ [cytosol]. D-gluconate transport via proton symport, reversible (periplasm), encoded by WP_040773897.1.
- D-Glucarate [periplasm] + H+ [periplasm] <=> D-Glucarate [cytosol] + H+ [cytosol]. D-glucarate transport via proton symport, reversible (periplasm), encoded by WP_006940708.1.
- ATP [cytosol] + H2O [cytosol] + L-Glutamine [periplasm] => ADP [cytosol] + L-Glutamine [cytosol] + H+ [cytosol] + Phosphate [cytosol]. L-glutamine transport via ABC system (periplasm) (EC 3.6.3.21), encoded by WP_006942761.1 and WP_006942763.1 and WP_006943060.1.
- 4-Aminobutanoate [cytosol] + L-Glutamate [periplasm] <=> L-Glutamate [cytosol] + 4-Aminobutanoate [periplasm]. 4-aminobutyrate/glutamate antiport (periplasm), encoded by WP_006942647.1.
- L-Glutamate [periplasm] + H+ [periplasm] <=> L-Glutamate [cytosol] + H+ [cytosol]. L-glutamate transport via proton symport, reversible (periplasm), no gene assigned.
- (R)-Glycerate [periplasm] + H+ [periplasm] <=> (R)-Glycerate [cytosol] + H+ [cytosol]. D-glycerate transport via proton symport, reversible (periplasm), encoded by WP_006940708.1.
- Glycerol [cytosol] <=> Glycerol [periplasm]. Glycerol transport via channel (periplasm), spontaneous (no gene).
- Glycine [periplasm] + H+ [periplasm] => Glycine [cytosol] + H+ [cytosol]. Glycine transport in via proton symport (periplasm), encoded by WP_040773993.1.
- Guanine [periplasm] + H+ [periplasm] => Guanine [cytosol] + H+ [cytosol]. Guanine transport in via proton symport (periplasm), encoded by WP_006942514.1.
- H2O [periplasm] <=> H2O [cytosol]. H2O transport via diffusion (periplasm), spontaneous (no gene).
- H+ [periplasm] + Hypoxanthine [periplasm] => H+ [cytosol] + Hypoxanthine [cytosol]. Hypoxanthine transport in via proton symport (periplasm), encoded by WP_006942514.1.
- ATP [cytosol] + H2O [cytosol] + KDO(2)-lipid IV(A) [cytosol] => ADP [cytosol] + H+ [cytosol] + Phosphate [cytosol] + KDO(2)-lipid IV(A) [periplasm]. KDO(2)-lipid IV A transport via ABC system (periplasm), encoded by WP_006940968.1 or WP_006941067.1.
- H+ [periplasm] + L-Lysine [periplasm] => H+ [cytosol] + L-Lysine [cytosol]. L-lysine transport in via proton symport (periplasm), encoded by WP_006941568.1.
- Melibiose [cytosol] + H+ [periplasm] => H+ [cytosol] + Melibiose [periplasm]. Melibiose transport in via antiport (periplasm), no gene assigned.
- Methanol [periplasm] <=> Methanol [cytosol]. Methanol reversible transport via diffusion (periplasm), spontaneous (no gene).
- Nickel [cytosol] + H+ [periplasm] + Potassium [periplasm] => H+ [cytosol] + Potassium [cytosol] + Nickel [periplasm]. Nickel transport out via antiport (periplasm), no gene assigned.
- ATP [cytosol] + H2O [cytosol] + 1,2-didodecanoyl-sn-glycerol 3-phosphate [cytosol] => ADP [cytosol] + H+ [cytosol] + Phosphate [cytosol] + 1,2-didodecanoyl-sn-glycerol 3-phosphate [periplasm]. Phosphatidate transport via ABC system (n-C12:0, periplasm), encoded by WP_006940968.1 or WP_006941067.1.
- ATP [cytosol] + H2O [cytosol] + 1,2-dihexadec-9-enoyl-sn-glycerol 3-phosphate [cytosol] => ADP [cytosol] + H+ [cytosol] + Phosphate [cytosol] + 1,2-dihexadec-9-enoyl-sn-glycerol 3-phosphate [periplasm]. Phosphatidate transport via ABC system (n-C16:1, periplasm), encoded by WP_006940968.1 or WP_006941067.1.
- ATP [cytosol] + H2O [cytosol] + 1,2-dioctadec-11-enoyl-sn-glycerol 3-phosphate [cytosol] => ADP [cytosol] + H+ [cytosol] + Phosphate [cytosol] + 1,2-dioctadec-11-enoyl-sn-glycerol 3-phosphate [periplasm]. Phosphatidate transport via ABC system (n-C18:1, periplasm), encoded by WP_006940968.1 or WP_006941067.1.
- ATP [cytosol] + H2O [cytosol] + Phosphatidylethanolamine (didodecanoyl, n-C12:0) [cytosol] => ADP [cytosol] + H+ [cytosol] + Phosphate [cytosol] + Phosphatidylethanolamine (didodecanoyl, n-C12:0) [periplasm]. Phosphatidylethanolamine transport via ABC system (n-C12:0, periplasm), encoded by WP_006940968.1 or WP_006941067.1.
- ATP [cytosol] + H2O [cytosol] + Phosphatidylethanolamine (ditetradecanoyl, n-C14:0) [cytosol] => ADP [cytosol] + H+ [cytosol] + Phosphate [cytosol] + Phosphatidylethanolamine (ditetradecanoyl, n-C14:0) [periplasm]. Phosphatidylethanolamine transport via ABC system (n-C14:0, periplasm), encoded by WP_006940968.1 or WP_006941067.1.
- ATP [cytosol] + H2O [cytosol] + Phosphatidylethanolamine (ditetradec-7-enoyl, n-C14:1) [cytosol] => ADP [cytosol] + H+ [cytosol] + Phosphate [cytosol] + Phosphatidylethanolamine (ditetradec-7-enoyl, n-C14:1) [periplasm]. Phosphatidylethanolamine transport via ABC system (n-C14:1, periplasm), encoded by WP_006940968.1 or WP_006941067.1.
- ATP [cytosol] + H2O [cytosol] + Phosphatidylethanolamine (dihexadecanoyl, n-C16:0) [cytosol] => ADP [cytosol] + H+ [cytosol] + Phosphate [cytosol] + Phosphatidylethanolamine (dihexadecanoyl, n-C16:0) [periplasm]. Phosphatidylethanolamine transport via ABC system (n-C16:0, periplasm), encoded by WP_006940968.1 or WP_006941067.1.
- ATP [cytosol] + H2O [cytosol] + Phosphatidylethanolamine (dihexadec-9enoyl, n-C16:1) [cytosol] => ADP [cytosol] + H+ [cytosol] + Phosphate [cytosol] + Phosphatidylethanolamine (dihexadec-9enoyl, n-C16:1) [periplasm]. Phosphatidylethanolamine transport via ABC system (n-C16:1, periplasm), encoded by WP_006940968.1 or WP_006941067.1.
- ATP [cytosol] + H2O [cytosol] + Phosphatidylethanolamine (dioctadecanoyl, n-C18:0) [cytosol] => ADP [cytosol] + H+ [cytosol] + Phosphate [cytosol] + Phosphatidylethanolamine (dioctadecanoyl, n-C18:0) [periplasm]. Phosphatidylethanolamine transport via ABC system (n-C18:0, periplasm), encoded by WP_006940968.1 or WP_006941067.1.
- ATP [cytosol] + H2O [cytosol] + Phosphatidylethanolamine (dioctadec-11-enoyl, n-C18:1) [cytosol] => ADP [cytosol] + H+ [cytosol] + Phosphate [cytosol] + Phosphatidylethanolamine (dioctadec-11-enoyl, n-C18:1) [periplasm]. Phosphatidylethanolamine transport via ABC system (n-C18:1, periplasm), encoded by WP_006940968.1 or WP_006941067.1.
- Phosphate [cytosol] + Phosphoenolpyruvate [periplasm] => Phosphoenolpyruvate [cytosol] + Phosphate [periplasm]. Phosphoenolpyruvate phosphate antiporter periplasm, encoded by WP_006941856.1.
- ATP [cytosol] + H2O [cytosol] + Phosphatidylglycerol (didodecanoyl, n-C12:0) [cytosol] => ADP [cytosol] + H+ [cytosol] + Phosphate [cytosol] + Phosphatidylglycerol (didodecanoyl, n-C12:0) [periplasm]. Phosphatidylglycerol transport via ABC system (n-C12:0, periplasm), encoded by WP_006940968.1 or WP_006941067.1.
- ATP [cytosol] + H2O [cytosol] + Phosphatidylglycerol (ditetradecanoyl, n-C14:0) [cytosol] => ADP [cytosol] + H+ [cytosol] + Phosphate [cytosol] + Phosphatidylglycerol (ditetradecanoyl, n-C14:0) [periplasm]. Phosphatidylglycerol transport via ABC system (n-C14:0, periplasm), encoded by WP_006940968.1 or WP_006941067.1.
- ATP [cytosol] + H2O [cytosol] + Phosphatidylglycerol (ditetradec-7-enoyl, n-C14:1) [cytosol] => ADP [cytosol] + H+ [cytosol] + Phosphate [cytosol] + Phosphatidylglycerol (ditetradec-7-enoyl, n-C14:1) [periplasm]. Phosphatidylglycerol transport via ABC system (n-C14:1, periplasm), encoded by WP_006940968.1 or WP_006941067.1.
- ATP [cytosol] + H2O [cytosol] + Phosphatidylglycerol (dihexadecanoyl, n-C16:0) [cytosol] => ADP [cytosol] + H+ [cytosol] + Phosphate [cytosol] + Phosphatidylglycerol (dihexadecanoyl, n-C16:0) [periplasm]. Phosphatidylglycerol transport via ABC system (n-C16:0, periplasm), encoded by WP_006940968.1 or WP_006941067.1.
- ATP [cytosol] + H2O [cytosol] + Phosphatidylglycerol (dihexadec-9-enoyl, n-C16:1) [cytosol] => ADP [cytosol] + H+ [cytosol] + Phosphate [cytosol] + Phosphatidylglycerol (dihexadec-9-enoyl, n-C16:1) [periplasm]. Phosphatidylglycerol transport via ABC system (n-C16:1, periplasm), encoded by WP_006940968.1 or WP_006941067.1.
- ATP [cytosol] + H2O [cytosol] + Phosphatidylglycerol (dioctadecanoyl, n-C18:0) [cytosol] => ADP [cytosol] + H+ [cytosol] + Phosphate [cytosol] + Phosphatidylglycerol (dioctadecanoyl, n-C18:0) [periplasm]. Phosphatidylglycerol transport via ABC system (n-C18:0, periplasm), encoded by WP_006940968.1 or WP_006941067.1.
- ATP [cytosol] + H2O [cytosol] + Phosphatidylglycerol (dioctadec-11-enoyl, n-C18:1) [cytosol] => ADP [cytosol] + H+ [cytosol] + Phosphate [cytosol] + Phosphatidylglycerol (dioctadec-11-enoyl, n-C18:1) [periplasm]. Phosphatidylglycerol transport via ABC system (n-C18:1, periplasm), encoded by WP_006940968.1 or WP_006941067.1.
- ATP [cytosol] + H2O [cytosol] + Phosphatidylglycerophosphate (didodecanoyl, n-C12:0) [cytosol] => ADP [cytosol] + H+ [cytosol] + Phosphate [cytosol] + Phosphatidylglycerophosphate (didodecanoyl, n-C12:0) [periplasm]. Phosphatidylglycerophosphate transport via ABC system (n-C12:0, periplasm), encoded by WP_006940968.1 or WP_006941067.1.
- ATP [cytosol] + H2O [cytosol] + Phosphatidylglycerophosphate (ditetradecanoyl, n-C14:0) [cytosol] => ADP [cytosol] + H+ [cytosol] + Phosphate [cytosol] + Phosphatidylglycerophosphate (ditetradecanoyl, n-C14:0) [periplasm]. Phosphatidylglycerophosphate transport via ABC system (n-C14:0, periplasm), encoded by WP_006940968.1 or WP_006941067.1.
- ATP [cytosol] + H2O [cytosol] + Phosphatidylglycerophosphate (ditetradec-7-enoyl, n-C14:1) [cytosol] => ADP [cytosol] + H+ [cytosol] + Phosphate [cytosol] + Phosphatidylglycerophosphate (ditetradec-7-enoyl, n-C14:1) [periplasm]. Phosphatidylglycerophosphate transport via ABC system (n-C14:1, periplasm), encoded by WP_006940968.1 or WP_006941067.1.
- ATP [cytosol] + H2O [cytosol] + Phosphatidylglycerophosphate (dihexadecanoyl, n-C16:0) [cytosol] => ADP [cytosol] + H+ [cytosol] + Phosphate [cytosol] + Phosphatidylglycerophosphate (dihexadecanoyl, n-C16:0) [periplasm]. Phosphatidylglycerophosphate transport via ABC system (n-C16:0, periplasm), encoded by WP_006940968.1 or WP_006941067.1.
- ATP [cytosol] + H2O [cytosol] + Phosphatidylglycerophosphate (dihexadec-9-enoyl, n-C16:1) [cytosol] => ADP [cytosol] + H+ [cytosol] + Phosphate [cytosol] + Phosphatidylglycerophosphate (dihexadec-9-enoyl, n-C16:1) [periplasm]. Phosphatidylglycerophosphate transport via ABC system (n-C16:1, periplasm), encoded by WP_006940968.1 or WP_006941067.1.
- ATP [cytosol] + H2O [cytosol] + Phosphatidylglycerophosphate (dioctadec-11-enoyl, n-C18:1) [cytosol] => ADP [cytosol] + H+ [cytosol] + Phosphate [cytosol] + Phosphatidylglycerophosphate (dioctadec-11-enoyl, n-C18:1) [periplasm]. Phosphatidylglycerophosphate transport via ABC system (n-C18:1, periplasm), encoded by WP_006940968.1 or WP_006941067.1.
- H+ [periplasm] + Propionate (n-C3:0) [periplasm] => H+ [cytosol] + Propionate (n-C3:0) [cytosol]. H+/Propionate symporter (periplasm), no gene assigned.
- Ornithine [cytosol] + Putrescine [periplasm] <=> Putrescine [cytosol] + Ornithine [periplasm]. Putrescine/ornithine antiporter (periplasm), encoded by WP_040774565.1.
- H+ [periplasm] + Putrescine [periplasm] => H+ [cytosol] + Putrescine [cytosol]. Putrescine transport in via proton symport, encoded by WP_040774565.1.
- Quinate [periplasm] <=> Quinate [cytosol]. Quinate transport (periplasm), no gene assigned.
- ATP [cytosol] + H2O [cytosol] + Salmochelin-S4 [cytosol] => ADP [cytosol] + H+ [cytosol] + Phosphate [cytosol] + Salmochelin-S4 [periplasm]. Salmochelin S4 transport via ABC system periplasm, no gene assigned.
- H+ [periplasm] + L-Serine [periplasm] <=> H+ [cytosol] + L-Serine [cytosol]. L-serine reversible transport via proton symport (periplasm), encoded by WP_040773316.1.
- H+ [periplasm] + Uracil [periplasm] => H+ [cytosol] + Uracil [cytosol]. Uracil transport in via proton symport (periplasm), encoded by WP_006941324.1.
- ATP [cytosol] + H2O [cytosol] + L-Cysteine [periplasm] => ADP [cytosol] + L-Cysteine [cytosol] + H+ [cytosol] + Phosphate [cytosol]. L-cysteine uptake via ABC system (periplasm) (EC 3.6.3.21), encoded by WP_006941274.1 and WP_006941275.1 and WP_040773424.1.
- L-Cysteine [cytosol] => L-Cysteine [periplasm]. L-cysteine export via facilitated transport, no gene assigned.
- H+ [periplasm] + D Arabinose [periplasm] => H+ [cytosol] + D Arabinose [cytosol]. D-arabinose transport via proton symport (periplasm), no gene assigned.
- H+ [periplasm] + D Arabinose [cytosol] => H+ [cytosol] + D Arabinose [periplasm]. D-arabinose transport via proton antiport (periplasm), encoded by WP_040774486.1.
- H+ [cytosol] + Indole [cytosol] => H+ [periplasm] + Indole [periplasm]. Indole transport via proton symport, irreversible (periplasm), encoded by WP_006942424.1 or (WP_006942424.1 and WP_006942426.1).
- H+ [periplasm] + Indole [periplasm] <=> H+ [cytosol] + Indole [cytosol]. Indole transport via proton symport, reversible (periplasm), no gene assigned.
- L-Threonine [cytosol] + H+ [periplasm] => H+ [cytosol] + L-Threonine [periplasm]. L-threonine efflux transport via proton antiport (periplasm), encoded by WP_040774131.1.
- H+ [periplasm] + L-Threonine [periplasm] <=> H+ [cytosol] + L-Threonine [cytosol]. L-threonine reversible transport via proton symport (periplasm), no gene assigned.

Genes: WP_006941856.1, WP_006942514.1, WP_040773993.1, WP_006941530.1, WP_040773573.1, WP_006941274.1, WP_006941275.1, WP_040773424.1, WP_040774486.1, WP_040774488.1, WP_006940708.1, WP_040773897.1, WP_006942761.1, WP_006942763.1, WP_006943060.1, WP_006942647.1, WP_006942424.1, WP_006942426.1, WP_006940968.1, WP_006941067.1, WP_006941568.1, WP_040774565.1, WP_040773316.1, WP_040774131.1, WP_006941324.1